One subsystem of 1358.0 (lanl/friendlyNets), a genome-scale metabolic model of Lactococcus lactis: 10 reactions and 10 genes.
The model file names no subsystems; reactions are grouped by the subsystem or pathway that their identifiers have in BiGG, VMH, KEGG or MetaCyc, so a group may be only a fragment of its pathway.

- L-histidinol-phosphate + 2-Oxoglutarate <=> imidazole acetol-phosphate + L-Glutamate in the cytosol. 5-Amino-2-oxopentanoate:2-oxoglutarate aminotransferase (EC 2.6.1.9), encoded by WP_129881651.1.
- ATP + PRPP => Phosphoribosyl-ATP + PPi + H+ in the cytosol. 1-(5-phospho-D-ribosyl)-ATP:diphosphate phospho-alpha-D-ribosyl-transferase (EC 2.4.2.17), encoded by WP_129881652.1 or WP_003131107.1.
- H2O + Phosphoribosyl-ATP => PPi + 2 H+ + Phosphoribosyl-AMP in the cytosol. Phosphoribosyl-ATP pyrophosphohydrolase (EC 3.6.1.31), encoded by WP_058206574.1.
- Phosphoribosyl-AMP + H2O <=> phosphoribosylformiminoaicar-phosphate in the cytosol. 1-(5-phospho-D-ribosyl)-AMP 1,6-hydrolase (EC 3.5.4.19), encoded by WP_058206574.1.
- H+ + phosphoribosylformiminoaicar-phosphate <=> phosphoribulosylformimino-AICAR-phosphate in the cytosol. N-(5'-Phospho-D-ribosylformimino)-5-amino-1- (5''-phospho-D-ribosyl)-4-imidazolecarboxamide ketol-isomerase (EC 5.3.1.16), encoded by WP_012897810.1.
- L-Glutamine + phosphoribulosylformimino-AICAR-phosphate => D-erythro-imidazol-glycerol-phosphate + L-Glutamate + 2 H+ + AICAR in the cytosol. Imidazole-glycerol-3-phosphate synthase (EC 2.4.2.-, 4.1.3.-, 4.3.2.10), encoded by WP_017864484.1 or WP_058206572.1.
- D-erythro-imidazol-glycerol-phosphate => H2O + imidazole acetol-phosphate in the cytosol. D-erythro-1-(Imidazol-4-yl)glycerol 3-phosphate hydro-lyase (EC 4.2.1.19), encoded by WP_023189272.1.
- H2O + L-histidinol-phosphate => L-Histidinol + Phosphate in the cytosol. L-Histidinol-phosphate phosphohydrolase (EC 3.1.3.15), encoded by WP_058206575.1.
- NAD + L-Histidinol <=> L-Histidinal + NADH + H+ in the cytosol. L-Histidinol:NAD+ oxidoreductase (EC 1.1.1.23), encoded by WP_058218283.1.
- H2O + NAD + L-Histidinal => L-Histidine + NADH + 2 H+ in the cytosol. L-Histidinal:NAD+ oxidoreductase (EC 1.1.1.23), encoded by WP_058218283.1.

Subsystem: Histidine metabolism